Path2Models BMID000000141229: Fatty acid degradation
Organism: Xylella fastidiosa (strain M12)
4 reactions and 3 genes.
The model assigns no subsystems; reactions are grouped by the KEGG pathway of their KEGG reaction, so a group may be only a fragment of its pathway. Arrows are two-way because the pipeline did not curate directions.

- diphosphate(3-) + AMP + palmitoyl-CoA <-> palmitate + CoA + ATP in the intracellular. Palmitate:CoA ligase (AMP-forming) (EC 6.2.1.12, 6.2.1.3), encoded by Xfasm12_0252.
- H2O + crotonoyl-CoA(4-) <-> (S)-3-hydroxybutanoyl-CoA(4-) in the intracellular. (S)-3-Hydroxybutanoyl-CoA hydro-lyase (EC 4.2.1.-, 4.2.1.116, 4.2.1.17, 4.2.1.55), encoded by MetaCyc_GH0D_482_MONOMER.
- H(+) + NADH(2-) + aldehyde <-> NAD(+) + a primary alcohol in the intracellular. primary_alcohol:NAD+ oxidoreductase (EC 1.1.1.1, 1.1.1.71), encoded by MetaCyc_GH0D_1587_MONOMER.
- H2O + trans-dec-2-enoyl-CoA <-> (S)-3-hydroxydecanoyl-CoA in the intracellular. (S)-Hydroxydecanoyl-CoA hydro-lyase (EC 4.2.1.17, 4.2.1.74), encoded by MetaCyc_GH0D_482_MONOMER.

Genes: Xfasm12_0252, MetaCyc_GH0D_482_MONOMER, MetaCyc_GH0D_1587_MONOMER